Thiamine metabolism in Clostridium butyricum 5521
Subsystem of AGORA2 Clostridium butyricum 5521, a genome-scale metabolic model of Clostridium butyricum 5521, version 2.01. It holds 10 reactions and 18 genes.

reaction | equation | compartment | EC | gene rule | PMID
AHMMPS: 4-amino-5-hydroxymethyl-2-methylpyrimidine synthetase | 5-amino-1-(5-phospho-D-ribosyl)imidazole + H2O -> 4-Amino-5-hydroxymethyl-2-methylpyrimidine + glycolaldehyde + 0.5 O2 + phosphate | cytosol | - | CBY_RS13715 | -
HMPK1: hydroxymethylpyrimidine kinase (ATP) | 4-Amino-5-hydroxymethyl-2-methylpyrimidine + ATP -> 4-Amino-2-methyl-5-phosphomethylpyrimidine + ADP + H+ | cytosol | 2.7.1.49 | CBY_RS13710 | -
PMPK: phosphomethylpyrimidine kinase | 4-Amino-2-methyl-5-phosphomethylpyrimidine + ATP -> 2-Methyl-4-amino-5-hydroxymethylpyrimidine diphosphate + ADP | cytosol | 2.7.4.7 | CBY_RS13710 or WP_003406637.1 | -
TMPPP: thiamine-phosphate diphosphorylase | 2-Methyl-4-amino-5-hydroxymethylpyrimidine diphosphate + 4-Methyl-5-(2-phosphoethyl)-thiazole + H+ -> Diphosphate + Thiamin monophosphate | cytosol | 2.5.1.3 | CBY_RS13725 | -
AMPMS2: 4-amino-2-methyl-5-phosphomethylpyrimidine synthetase | 5-amino-1-(5-phospho-D-ribosyl)imidazole + H2O + NAD+ -> 4-Amino-2-methyl-5-phosphomethylpyrimidine + 2 Formate + 3 H+ + NADH | cytosol | - | - | -
THMTP: Thiamine-Triphosphatase | H2O + thiamine(1+) triphosphate(4-) -> H+ + phosphate + Thiamine diphosphate | cytosol | 3.6.1.28 | WP_003414845.1 | -
THZPSN: thiazole phosphate synthesis | ATP + L-cysteine + 1-deoxy-D-xylulose 5-phosphate + L-tyrosine -> 4-Hydroxy-benzyl alcohol + 4-Methyl-5-(2-phosphoethyl)-thiazole + L-alanine + AMP + CO2 + H2O + H+ + Diphosphate | cytosol | - | CBY_RS15775 and (CBY_RS12805 or WP_003407326.1 or CBY_RS01340 or WP_003406677.1 or CBY_RS10015) and unknown gene and CBY_RS15780 and unknown gene and CBY_RS15765 | -
TMDPK: Thiamin Pyrophosphokinase (Ec 2.7.6.2) | ATP + Thiamin -> AMP + H+ + Thiamine diphosphate | cytosol | 2.7.6.2 | CBY_RS20235 | -
TMN: thiaminase | H2O + Thiamin -> 4-Amino-5-hydroxymethyl-2-methylpyrimidine + 4-Methyl-5-(2-hydroxyethyl)-thiazole + H+ | cytosol | 3.5.99.2 | nagB or CBY_RS04865 | -
HETZK: hydroxyethylthiazole kinase | 4-Methyl-5-(2-hydroxyethyl)-thiazole + ATP -> 4-Methyl-5-(2-phosphoethyl)-thiazole + ADP + H+ | cytosol | 2.7.1.50 | CBY_RS13720 or WP_003410266.1 | -

Genes: CBY_RS13715, CBY_RS13720, WP_003410266.1, CBY_RS13710, WP_003406637.1, WP_003414845.1, CBY_RS15775, CBY_RS12805, WP_003407326.1, CBY_RS01340, WP_003406677.1, CBY_RS10015, CBY_RS15780, CBY_RS15765, CBY_RS20235, nagB, CBY_RS04865, CBY_RS13725